Propanoate metabolism in Eubacterium rectale ERR1022482
Subsystem of AGORA2 Eubacterium rectale ERR1022482, a genome-scale metabolic model of Eubacterium rectale ERR1022482, version 2.01. It holds 4 reactions and 4 genes.

1. Acetoacetyl Coenzyme A:Acetate Coa-Transferase (AACOAT), EC 6.2.1.16
   Acetoacetate + ATP + CoA => Acetoacetyl-CoA + AMP + Diphosphate  (cytosol)
   Genes: ERR1022482.contigs.RAST.CDS.1178 and unknown gene

2. 2-Oxobutanoate formate lyase (OBTFL), EC 2.3.1.54
   2-Oxobutanoate + CoA => Formate + Propanoyl-CoA  (cytosol)
   Genes: ERR1022482.contigs.RAST.CDS.3050

3. Phosphate acetyltransferase (PTA2), EC 2.3.1.8
   phosphate + Propanoyl-CoA => CoA + Propanoyl phosphate  (cytosol)
   Genes: ERR1022482.contigs.RAST.CDS.1661

4. Propionate kinase (PPAKr), EC 2.7.2.1
   ADP + Propanoyl phosphate <=> ATP + Propionate  (cytosol)
   Genes: ERR1022482.contigs.RAST.CDS.1612

Genes: ERR1022482.contigs.RAST.CDS.1178, ERR1022482.contigs.RAST.CDS.3050, ERR1022482.contigs.RAST.CDS.1612, ERR1022482.contigs.RAST.CDS.1661